Others in Escherichia coli p0305293 7
Subsystem of AGORA2 Escherichia coli p0305293 7, a genome-scale metabolic model of Escherichia coli p0305293 7, version 2.01. It holds 4 reactions and 4 genes.

reaction | equation | compartment | EC | gene rule | PMID
CRNCDH: Carnityl-CoA dehydratse | L-Carnitinyl-CoA <=> crotonobetainyl-CoA + H2O | cytosol | 4.2.1.149 | ECP03052937_RS01870 | -
DHBS: 2,3-dihydroxybenzoate adenylate synthase | 2,3-Dihydroxybenzoate + ATP + H+ => (2,3-Dihydroxybenzoyl)adenylate + Diphosphate | cytosol | 2.7.7.58 | ECP03052937_RS04550 | -
PRODTHLOX: NADPH protein-disulfide oxidoreductase | NADP+ + Protein dithiol <=> H+ + NADPH + Protein disulfide | cytosol | - | ECP03052937_RS24390 | -
TRDOXOX: Peptide-methionine thioredoxin-disulfide S-oxidoreductase | H2O + Peptide-L-methionine + Oxidized thioredoxin <=> Peptide-L-methionine (R)-S-oxide + Reduced thioredoxin | cytosol | - | ECP03052937_RS11550 | -